One subsystem of KBase model GCF_000012985.1, a genome-scale metabolic model of Hahella chejuensis KCTC 2396: 9 reactions and 8 genes.
The model file names no subsystems; reactions are grouped by the subsystem or pathway that their identifiers have in BiGG, VMH, KEGG or MetaCyc, so a group may be only a fragment of its pathway.

1. D-ribulose 5-phosphate formate-lyase (L-3,4-dihydroxybutan-2-one 4-phosphate-forming), EC 4.1.99.12
   D-Ribulose5-phosphate => Formate + H+ + 3-4-dihydroxy-2-butanone4-phosphate  (cytosol)
   Genes: HCH_RS26780 and HCH_RS26325 and HCH_RS06235

2. 5-amino-6-(D-ribitylamino)uracil butanedionetransferase, EC 2.5.1.78
   4--1-D-Ribitylamino-5-aminouracil + 3-4-dihydroxy-2-butanone4-phosphate <=> 2 H2O + Phosphate + H+ + 6-7-Dimethyl-8--1-D-ribityllumazine  (cytosol)
   Genes: HCH_RS26775

3. 6,7-Dimethyl-8-(1-D-ribityl)lumazine:6,7-dimethyl-8-(1-D-ribityl)lumazine 2,3-butanediyltransferase, EC 2.5.1.9
   H+ + 2 6-7-Dimethyl-8--1-D-ribityllumazine => Riboflavin + 4--1-D-Ribitylamino-5-aminouracil  (cytosol)
   Genes: HCH_RS26785 and HCH_RS12085

4. ATP:riboflavin 5'-phosphotransferase, EC 2.7.1.26
   ATP + Riboflavin <=> ADP + FMN + H+  (cytosol)
   Genes: HCH_RS26695

5. ATP:FMN adenylyltransferase, EC 2.7.7.2
   ATP + FMN => PPi + FAD  (cytosol)
   Genes: HCH_RS26695

6. GTP 7,8-8,9-dihydrolase (diphosphate-forming), EC 3.5.4.25
   3 H2O + GTP => PPi + Formate + 3 H+ + 2,5-Diamino-6-(5'-phosphoribosylamino)-4-pyrimidineone  (cytosol)
   Genes: HCH_RS26780 and HCH_RS26325

7. 2,5-Diamino-6-hydroxy-4-(5-phosphoribosylamino)-pyrimidine 2-aminohydrolase, EC 3.5.4.26
   H2O + H+ + 2,5-Diamino-6-(5'-phosphoribosylamino)-4-pyrimidineone => NH3 + 5-Amino-6--5-phosphoribosylaminouracil  (cytosol)
   Genes: HCH_RS26790

8. 5-amino-6-(5-phosphoribitylamino)uracil:NADP+ 1'-oxidoreductase, EC 1.1.1.193
   NADP + 5-Amino-6--5-phosphoribitylaminouracil <=> NADPH + H+ + 5-Amino-6--5-phosphoribosylaminouracil  (cytosol)
   Genes: HCH_RS26790

9. pyrimidine phosphatase, EC 3.1.3.-, 3.1.3.104
   H2O + 5-Amino-6--5-phosphoribitylaminouracil => Phosphate + 4--1-D-Ribitylamino-5-aminouracil  (cytosol)

Subsystem: Riboflavin metabolism